Streptococcus_2 (cgj-tang/MAMBO_MCMC_run): One carbon pool by folate
Organism: an organism or community that the file does not name
8 reactions and 5 genes.
The model file names no subsystems; reactions are grouped by the subsystem or pathway that their identifiers have in BiGG, VMH, KEGG or MetaCyc, so a group may be only a fragment of its pathway.

1. 5-methyltetrahydrofolate:NADP+ oxidoreductase (rxn00910_c0), EC 1.5.1.20
   NADP + 5-Methyltetrahydrofolate <-> NADPH + H+ + 5-10-Methylenetetrahydrofolate  (cytosol_0)
   Genes: kb|g.2607.peg.472

2. 5-methyltetrahydrofolate:NAD+ oxidoreductase (rxn04954_c0), EC 1.5.1.20
   NAD + 5-Methyltetrahydrofolate <-> NADH + H+ + 5-10-Methylenetetrahydrofolate  (cytosol_0)
   Genes: kb|g.2607.peg.472

3. 5,10-methylenetetrahydrofolate:NADP+ oxidoreductase (rxn00907_c0), EC 1.5.1.5
   NADP + 5-10-Methylenetetrahydrofolate <-> NADPH + 5-10-Methenyltetrahydrofolate  (cytosol_0)
   Genes: (kb|g.2607.peg.497) and (kb|g.2607.peg.497)

4. 5,10-Methenyltetrahydrofolate 5-hydrolase(decyclizing) (rxn01211_c0), EC 3.5.4.9
   H2O + 5-10-Methenyltetrahydrofolate <-> H+ + 10-Formyltetrahydrofolate  (cytosol_0)
   Genes: ((kb|g.2607.peg.497) and (kb|g.2607.peg.497)) or (kb|g.2607.peg.163)

5. Formate:tetrahydrofolate ligase (ADP-forming) (rxn00690_c0), EC 6.3.4.3
   ATP + Formate + Tetrahydrofolate <-> ADP + Phosphate + 10-Formyltetrahydrofolate  (cytosol_0)
   Genes: kb|g.2607.peg.163

6. 5-Formyltetrahydrofolate cyclo-ligase (ADP-forming) (rxn01653_c0), EC 6.3.3.2
   ATP + 5-Formyltetrahydrofolate -> ADP + Phosphate + 5-10-Methenyltetrahydrofolate  (cytosol_0)
   Genes: kb|g.2607.peg.153

7. 5,6,7,8-Tetrahydrofolate:NADP+ oxidoreductase (rxn00686_c0), EC 1.5.1.3
   NADP + Tetrahydrofolate <-> NADPH + H+ + Dihydrofolate  (cytosol_0)
   Genes: kb|g.2607.peg.736

8. Dihydrofolate:NADP+ oxidoreductase (rxn01602_c0), EC 1.5.1.3
   NADP + Dihydrofolate <-> NADPH + H+ + Folate  (cytosol_0)
   Genes: kb|g.2607.peg.736

Genes: kb|g.2607.peg.472, kb|g.2607.peg.163, kb|g.2607.peg.497, kb|g.2607.peg.736, kb|g.2607.peg.153